Peptidoglycan biosynthesis - Streptomyces sp. Go40/10
KEGG pathway stgo00550
Organism: Streptomyces sp. Go40/10 (Prokaryotes > Bacteria > Actinomycetota > Streptomyces)
Derived from the reference map by orthology, which does not show that the pathway is active here.
Only part of this genome's gene assignments is listed here.
Class: Metabolism > Glycan biosynthesis and metabolism

Peptidoglycan is a macromolecule made of long aminosugar strands cross-linked by short peptides. It forms the cell wall in bacteria surrounding the cytoplasmic membrane. The glycan strands are typically comprised of repeating N-acetylglucosamine (GlcNAc) and N-acetylmuramic acid (MurNAc) disaccharides. Each MurNAc is linked to a peptide of three to five amino acid residues. Disaccharide subunits are first assembled on the cytoplasmic side of the bacterial membrane on a polyisoprenoid anchor (lipid I and II). Polymerization of disaccharide subunits by transglycosylases and cross-linking of glycan strands by transpeptidases occur on the other side of the membrane. Bacterial cell wall biosynthesis inhibitors form a major class of antibiotics.

Reactions:
UDP-N-acetyl-alpha-D-glucosamine => UDP-N-acetyl-3-(1-carboxyvinyl)-D-glucosamine. Phosphoenolpyruvate + UDP-N-acetyl-alpha-D-glucosamine <=> UDP-N-acetyl-3-(1-carboxyvinyl)-D-glucosamine + Orthophosphate (R00660, EC 2.5.1.7). Catalysed by UDP-N-acetylglucosamine 1-carboxyvinyltransferase: KBP30_11120, murA (KBP30_24855).
UDP-N-acetyl-3-(1-carboxyvinyl)-D-glucosamine => UDP-N-acetylmuramate. UDP-N-acetylmuramate + NAD+ <=> UDP-N-acetyl-3-(1-carboxyvinyl)-D-glucosamine + NADH + H+ (R03191, EC 1.3.1.98). Catalysed by UDP-N-acetylmuramate dehydrogenase: KBP30_17635.
UDP-N-acetylmuramoyl-L-alanine => UDP-N-acetylmuramoyl-L-alanyl-D-glutamate. ATP + UDP-N-acetylmuramoyl-L-alanine + D-Glutamate <=> ADP + Orthophosphate + UDP-N-acetylmuramoyl-L-alanyl-D-glutamate (R02783, EC 6.3.2.9). Catalysed by UDP-N-acetylmuramoylalanine--D-glutamate ligase: murD (KBP30_29300).
UDPMurNAc(oyl-L-Ala-D-gamma-Glu-L-Lys-D-Ala-D-Ala) + di-trans,poly-cis-Undecaprenyl phosphate => MurAc(oyl-L-Ala-D-gamma-Glu-L-Lys-D-Ala-D-Ala)-diphospho-undecaprenol. UDPMurNAc(oyl-L-Ala-D-gamma-Glu-L-Lys-D-Ala-D-Ala) + di-trans,poly-cis-Undecaprenyl phosphate <=> UMP + MurAc(oyl-L-Ala-D-gamma-Glu-L-Lys-D-Ala-D-Ala)-diphospho-undecaprenol (R05629, EC 2.7.8.13). Catalysed by phospho-N-acetylmuramoyl-pentapeptide-transferase: mraY (KBP30_29295).
MurAc(oyl-L-Ala-D-gamma-Glu-L-Lys-D-Ala-D-Ala)-diphospho-undecaprenol => Undecaprenyl-diphospho-N-acetylmuramoyl-(N-acetylglucosamine)-L-alanyl-gamma-D-glutamyl-L-lysyl-D-alanyl-D-alanine. MurAc(oyl-L-Ala-D-gamma-Glu-L-Lys-D-Ala-D-Ala)-diphospho-undecaprenol + UDP-N-acetyl-alpha-D-glucosamine <=> Undecaprenyl-diphospho-N-acetylmuramoyl-(N-acetylglucosamine)-L-alanyl-gamma-D-glutamyl-L-lysyl-D-alanyl-D-alanine + UDP (R05662, EC 2.4.1.227). Catalysed by UDP-N-acetylglucosamine--N-acetylmuramyl-(pentapeptide) pyrophosphoryl-undecaprenol N-acetylglucosamine transferase: murG (KBP30_29310).
UDP-N-acetylmuramoyl-L-alanyl-D-glutamate => UDP-N-acetylmuramoyl-L-alanyl-gamma-D-glutamyl-meso-2,6-diaminopimelate. ATP + UDP-N-acetylmuramoyl-L-alanyl-D-glutamate + meso-2,6-Diaminoheptanedioate <=> ADP + Orthophosphate + UDP-N-acetylmuramoyl-L-alanyl-gamma-D-glutamyl-meso-2,6-diaminopimelate (R02788, EC 6.3.2.13). Catalysed by UDP-N-acetylmuramoyl-L-alanyl-D-glutamate--2,6-diaminopimelate ligase: KBP30_29285.
UDP-N-acetylmuramoyl-L-alanyl-D-glutamyl-6-carboxy-L-lysyl-D-alanyl-D-alanine + di-trans,poly-cis-Undecaprenyl phosphate => Undecaprenyl-diphospho-N-acetylmuramoyl-L-alanyl-D-glutamyl-meso-2,6-diaminopimeloyl-D-alanyl-D-alanine. UDP-N-acetylmuramoyl-L-alanyl-D-glutamyl-6-carboxy-L-lysyl-D-alanyl-D-alanine + di-trans,poly-cis-Undecaprenyl phosphate <=> UMP + Undecaprenyl-diphospho-N-acetylmuramoyl-L-alanyl-D-glutamyl-meso-2,6-diaminopimeloyl-D-alanyl-D-alanine (R05630, EC 2.7.8.13). Catalysed by phospho-N-acetylmuramoyl-pentapeptide-transferase: mraY.
Undecaprenyl-diphospho-N-acetylmuramoyl-L-alanyl-D-glutamyl-meso-2,6-diaminopimeloyl-D-alanyl-D-alanine => Undecaprenyl-diphospho-N-acetylmuramoyl-(N-acetylglucosamine)-L-alanyl-D-glutamyl-meso-2,6-diaminopimeloyl-D-alanyl-D-alanine. Undecaprenyl-diphospho-N-acetylmuramoyl-L-alanyl-D-glutamyl-meso-2,6-diaminopimeloyl-D-alanyl-D-alanine + UDP-N-acetyl-alpha-D-glucosamine <=> Undecaprenyl-diphospho-N-acetylmuramoyl-(N-acetylglucosamine)-L-alanyl-D-glutamyl-meso-2,6-diaminopimeloyl-D-alanyl-D-alanine + UDP (R05032, EC 2.4.1.227). Catalysed by UDP-N-acetylglucosamine--N-acetylmuramyl-(pentapeptide) pyrophosphoryl-undecaprenol N-acetylglucosamine transferase: murG.
UDP-N-acetyl-3-(1-carboxyvinyl)-D-glucosamine => UDP-N-acetylmuramate. UDP-N-acetylmuramate + NADP+ <=> UDP-N-acetyl-3-(1-carboxyvinyl)-D-glucosamine + NADPH + H+ (R03192, EC 1.3.1.98). Catalysed by UDP-N-acetylmuramate dehydrogenase: KBP30_17635.

Other genes on the map:
ftsW (KBP30_29305): putative lipid II flippase FtsW [K03588; EC 2.4.99.28]
mrdA (KBP30_26520): penicillin-binding protein 2 [K05515; EC 3.4.16.4]
rodA (KBP30_26525): peptidoglycan glycosyltransferase [K05837; EC 2.4.99.28]
KBP30_11310: serine hydrolase [K07258; EC 3.4.16.4]
KBP30_16790: DUF5136 domain-containing protein [K07258; EC 3.4.16.4]
KBP30_21490: D-alanyl-D-alanine carboxypeptidase [K07258; EC 3.4.16.4]
KBP30_23410: D-alanyl-D-alanine carboxypeptidase [K07258; EC 3.4.16.4]
KBP30_28300: D-alanyl-D-alanine carboxypeptidase [K07258; EC 3.4.16.4]
KBP30_36505: serine hydrolase [K07258; EC 3.4.16.4]
dacB (KBP30_18875): (GenBank) D-alanyl-D-alanine carboxypeptidase/D-alanyl-D-alanine-endopeptidase [K07259; EC 3.4.16.4, 3.4.21.-]
